Inositol phosphate metabolism in Escherichia coli 90 0039
Subsystem of AGORA2 Escherichia coli 90 0039, a genome-scale metabolic model of Escherichia coli 90 0039, version 2.01. It holds 11 reactions and 9 genes.

1. 1-Phosphatidyl-1D-Myo-Inositol-3, 4-Bisphosphate 4-Phosphohydrolase (HMR_6549), EC 3.1.3.66
   H2O + 1-phosphatidyl-1D-myo-inositol 3,4-bisphosphate(5-) -> 1-phosphatidyl-1D-myo-inositol 3-phosphate(3-) + phosphate  (cytosol)
   Genes: BC82_RS01895

2. Inositol-1, 4, 5-Trisphosphate 3-Kinase (MI145PK)
   ATP + 1D-myo-inositol 1,4,5-trisphosphate(6-) -> ADP + H+ + 1D-myo-inositol 1,3,4,5-tetrakisphosphate(8-)  (cytosol)
   Genes: WP_000570541.1 or BC82_RS20380

3. Inositol-1, 3, 4, 5-Trisphosphate 5-Phosphatase (MI1345PP)
   H2O + 1D-myo-inositol 1,3,4,5-tetrakisphosphate(8-) -> 1D-myo-inositol 1,3,4-trisphosphate(6-) + phosphate  (cytosol)
   Genes: WP_000589488.1

4. Inositol-1, 4, 5-Trisphosphate 5-Phosphatase (MI145PP)
   H2O + 1D-myo-inositol 1,4,5-trisphosphate(6-) -> (1R,2R,3R,4R,5R,6S)-2,3,5,6-tetrahydroxy-4-(phosphonatooxy)cyclohexyl phosphate + phosphate  (cytosol)
   Genes: WP_000589488.1

5. Myo-Inositol 1-Phosphatase (MI1PP), EC 3.1.3.25
   H2O + 1D-myo-inositol 1-phosphate(2-) -> myo-inositol + phosphate  (cytosol)
   Genes: BC82_RS10385

6. Inositol-3, 4-Bisphosphate 4-Phosphatase (MI34PP), EC 3.1.3.66
   H2O + 1D-myo-Inositol 3,4-bisphosphate -> 1D-myo-inositol 3-phosphate(2-) + phosphate  (cytosol)
   Genes: BC82_RS01895

7. Myo-Inositol 3-Phosphatase (MI3PP), EC 3.1.3.25
   H2O + 1D-myo-inositol 3-phosphate(2-) -> myo-inositol + phosphate  (cytosol)
   Genes: BC82_RS10385

8. Myo-Inositol 4-Phosphatase (MI4PP), EC 3.1.3.25
   H2O + 1D-myo-inositol 4-phosphate(2-) -> myo-inositol + phosphate  (cytosol)
   Genes: BC82_RS10385

9. myo-Inositol-hexakisphosphate 6-phosphohydrolase (MINOHPPH)
   H2O + myo-inositol hexakisphosphate(12-) <-> myo-inositol 1,3,4,5,6-pentakisphosphate(10-) + phosphate  (cytosol)
   Genes: WP_001132955.1 or BC82_RS01170

10. Phosphatidylinositol-3,4,5-trisphosphate 3-phosphohydrolase (PITPPH)
   H2O + 1-phosphatidyl-1D-myo-inositol 3,4,5-trisphosphate(7-) <-> phosphatidylinositol 4,5-bisphosphate + phosphate  (cytosol)
   Genes: WP_000491488.1

11. ATP:1-phosphatidyl-1D-myo-inositol-4-phosphate 5-phosphotransferase (PMIPPT)
   ATP + 1-phosphatidyl-1D-myo-inositol 4-phosphate(3-) <-> ADP + H+ + phosphatidylinositol 4,5-bisphosphate  (cytosol)
   Genes: WP_000193393.1